A KEGG organism pathway
Organism: Burkholderia glumae LMG 2196 = ATCC 33617 (Prokaryotes > Bacteria > Betaproteobacteria > Burkholderia)
The steps and any description are KEGG's general ones. This genome's genes are matched to them by orthology.
Only part of this genome's gene assignments is listed here.

Reaction sequence 1:
(1) L-Glutamate => L-Glutamyl-tRNA(Glu). tRNA(Glu) + L-Glutamate + ATP <=> L-Glutamyl-tRNA(Glu) + Diphosphate + AMP (R05578, EC 6.1.1.17). Catalysed by glutamyl-tRNA synthetase: gltX (KS03_2193).
(2) L-Glutamyl-tRNA(Glu) => (S)-4-Amino-5-oxopentanoate. L-Glutamyl-tRNA(Glu) + NADPH + H+ <=> (S)-4-Amino-5-oxopentanoate + tRNA(Glu) + NADP+ (R04109, EC 1.2.1.70). Catalysed by glutamyl-tRNA reductase: hemA (KS03_1347).
(3) (S)-4-Amino-5-oxopentanoate => 5-Aminolevulinate. 5-Aminolevulinate <=> (S)-4-Amino-5-oxopentanoate (R02272, EC 5.4.3.8). Catalysed by glutamate-1-semialdehyde 2,1-aminomutase: hemL (KS03_1729).
(4) 5-Aminolevulinate => Porphobilinogen. 2 5-Aminolevulinate <=> Porphobilinogen + 2 H2O (R00036, EC 4.2.1.24). Catalysed by porphobilinogen synthase: KS03_1232.
(5) Porphobilinogen => Hydroxymethylbilane. 4 Porphobilinogen + H2O <=> Hydroxymethylbilane + 4 Ammonia (R00084, EC 2.5.1.61). Catalysed by hydroxymethylbilane synthase: hemC (KS03_243).
(6) Hydroxymethylbilane => Uroporphyrinogen III. Hydroxymethylbilane <=> Uroporphyrinogen III + H2O (R03165, EC 4.2.1.75). Catalysed by uroporphyrinogen III methyltransferase / synthase: KS03_242.
(7) Uroporphyrinogen III => Coproporphyrinogen III. Uroporphyrinogen III <=> Coproporphyrinogen III + 4 CO2 (R03197, EC 4.1.1.37). Catalysed by uroporphyrinogen decarboxylase: hemE (KS03_992).
(8) Coproporphyrinogen III => Protoporphyrinogen IX. Coproporphyrinogen III + Oxygen <=> Protoporphyrinogen IX + 2 CO2 + 2 H2O (R03220, EC 1.3.3.3). Catalysed by coproporphyrinogen III oxidase: KS03_82. Alternatively: Coproporphyrinogen III + 2 S-Adenosyl-L-methionine <=> Protoporphyrinogen IX + 2 CO2 + 2 L-Methionine + 2 5'-Deoxyadenosine (R06895, EC 1.3.98.3). Catalysed by oxygen-independent coproporphyrinogen III oxidase: hemN (KS03_1699).
(9) Protoporphyrinogen IX => Protoporphyrin. Protoporphyrinogen IX + 3 Acceptor <=> Protoporphyrin + 3 Reduced acceptor (R12605, EC 1.3.99.-). Catalysed by protoporphyrinogen IX oxidase: KS03_1480.
(10) Protoporphyrin => Heme. Protoporphyrin + Fe2+ <=> Heme + 2 H+ (R00310, EC 4.98.1.1). Catalysed by protoporphyrin/coproporphyrin ferrochelatase: hemH (KS03_1560).

Reaction sequence 2:
(1) Uroporphyrinogen III => Precorrin 2. 2 S-Adenosyl-L-methionine + Uroporphyrinogen III <=> 2 S-Adenosyl-L-homocysteine + Precorrin 2 (R03194, EC 2.1.1.107). Catalysed by uroporphyrin-III C-methyltransferase: cobA (KS03_285), cobA (KS03_4919); uroporphyrinogen III methyltransferase / synthase: KS03_242.
(2) Precorrin 2 => Precorrin 3A. S-Adenosyl-L-methionine + Precorrin 2 <=> S-Adenosyl-L-homocysteine + Precorrin 3A + H+ (R03948, EC 2.1.1.130). Catalysed by precorrin-2/cobalt-factor-2 C20-methyltransferase: cobI (KS03_2698).
(3) Precorrin 3A => Precorrin 3B. Precorrin 3A + Oxygen + NADH + H+ <=> Precorrin 3B + NAD+ + H2O (R05217, EC 1.14.13.83). Catalysed by precorrin-3B synthase: cobG (KS03_2696).
(4) Precorrin 3B => Precorrin 4. S-Adenosyl-L-methionine + Precorrin 3B <=> S-Adenosyl-L-homocysteine + Precorrin 4 (R05180, EC 2.1.1.131). Catalysed by cobalt-precorrin 5A hydrolase / cobalt-factor III methyltransferase / precorrin-3B C17-methyltransferase: cobJ (KS03_2699).
(5) Precorrin 4 => Precorrin 5. S-Adenosyl-L-methionine + Precorrin 4 <=> S-Adenosyl-L-homocysteine + Precorrin 5 (R05181, EC 2.1.1.133). Catalysed by precorrin-4/cobalt-precorrin-4 C11-methyltransferase: cobM (KS03_2693).
(6) Precorrin 5 => Precorrin 6X. Precorrin 6X + Acetate + S-Adenosyl-L-homocysteine <=> Precorrin 5 + S-Adenosyl-L-methionine + H2O (R05219, EC 2.1.1.152). Catalysed by precorrin-6A synthase: cobF (KS03_4726).
(7) Precorrin 6X => Precorrin 6Y. Precorrin 6Y + NADP+ <=> Precorrin 6X + NADPH + H+ (R05150, EC 1.3.1.54). Catalysed by precorrin-6A/cobalt-precorrin-6A reductase: KS03_2694.
(8) Precorrin 6Y => Precorrin 8X. 2 S-Adenosyl-L-methionine + Precorrin 6Y <=> 2 S-Adenosyl-L-homocysteine + Precorrin 8X + CO2 (R05149, EC 2.1.1.132). Catalysed by precorrin-6B C5,15-methyltransferase / cobalt-precorrin-6B C5,C15-methyltransferase: cbiT (KS03_2695).
(9) Precorrin 8X <=> Hydrogenobyrinate (R05177, EC 5.4.99.61). Catalysed by precorrin-8X/cobalt-precorrin-8 methylmutase: KS03_2697.
(10) Hydrogenobyrinate => Hydrogenobyrinate a,c diamide. Hydrogenobyrinate + 2 L-Glutamine + 2 ATP + 2 H2O <=> Hydrogenobyrinate a,c diamide + 2 Orthophosphate + 2 L-Glutamate + 2 ADP (R05224, EC 6.3.5.9). Catalysed by cobyrinic acid a,c-diamide synthase: KS03_2709.
(11) Hydrogenobyrinate a,c diamide => Cob(II)yrinate a,c diamide. Hydrogenobyrinate a,c diamide + Cobalt ion + ATP + H2O <=> Cob(II)yrinate a,c diamide + Orthophosphate + ADP + H+ (R05227, EC 6.6.1.2). Catalysed by cobaltochelatase CobN: cobN (KS03_2705); cobaltochelatase CobS: KS03_3341; cobaltochelatase CobT: KS03_3342.

Reaction sequence 3:
(1) Cob(II)yrinate a,c diamide => Adenosyl cobyrinate a,c diamide. 2 ATP + 2 Cob(II)yrinate a,c diamide + [Reduced NADPH---hemoprotein reductase] <=> 2 Triphosphate + 2 Adenosyl cobyrinate a,c diamide + [Oxidized NADPH---hemoprotein reductase] (R12184, EC 2.5.1.17). Catalysed by cob(I)alamin adenosyltransferase: KS03_1550; cob(I)alamin adenosyltransferase: cobO (KS03_2708).
(2) Adenosyl cobyrinate a,c diamide => Adenosyl cobyrinate hexaamide. Adenosyl cobyrinate a,c diamide + 4 L-Glutamine + 4 ATP + 4 H2O <=> Adenosyl cobyrinate hexaamide + 4 L-Glutamate + 4 Orthophosphate + 4 ADP (R05225, EC 6.3.5.10). Catalysed by adenosylcobyric acid synthase: cobQ (KS03_262).
(3) Adenosyl cobyrinate hexaamide => Adenosyl cobinamide. ATP + Adenosyl cobyrinate hexaamide + (R)-1-Aminopropan-2-ol <=> ADP + Orthophosphate + Adenosyl cobinamide (R07302, EC 6.3.1.10). Catalysed by cobalamin biosynthesis protein CobC: KS03_265; adenosylcobinamide-phosphate synthase: KS03_1841, cobD (KS03_264).
(4) Adenosyl cobinamide => Adenosyl cobinamide phosphate. Adenosyl cobinamide + ATP <=> Adenosyl cobinamide phosphate + ADP (R05221, EC 2.7.1.156). Catalysed by adenosylcobinamide kinase / adenosylcobinamide-phosphate guanylyltransferase: KS03_263. Alternatively: Adenosyl cobinamide + GTP <=> Adenosyl cobinamide phosphate + GDP (R06558, EC 2.7.1.156). Catalysed by adenosylcobinamide kinase / adenosylcobinamide-phosphate guanylyltransferase: KS03_263.
  Alternative to steps 3-4: Adenosyl cobyrinate hexaamide => Adenosyl cobinamide phosphate. Adenosyl cobyrinate hexaamide + D-1-Aminopropan-2-ol O-phosphate + ATP <=> Adenosyl cobinamide phosphate + ADP + Orthophosphate (R06529, EC 6.3.1.10). Catalysed by cobalamin biosynthesis protein CobC: KS03_265; adenosylcobinamide-phosphate synthase: KS03_1841, cobD.
(5) Adenosyl cobinamide phosphate => Adenosine-GDP-cobinamide. Adenosyl cobinamide phosphate + GTP <=> Adenosine-GDP-cobinamide + Diphosphate (R05222, EC 2.7.7.62). Catalysed by adenosylcobinamide kinase / adenosylcobinamide-phosphate guanylyltransferase: KS03_263.
(6) New starting compound: Dimethylbenzimidazole => N1-(5-Phospho-alpha-D-ribosyl)-5,6-dimethylbenzimidazole. Nicotinate D-ribonucleotide + Dimethylbenzimidazole <=> Nicotinate + N1-(5-Phospho-alpha-D-ribosyl)-5,6-dimethylbenzimidazole + H+ (R04148, EC 2.4.2.21). Catalysed by nicotinate-nucleotide--dimethylbenzimidazole phosphoribosyltransferase: cobT (KS03_269).
(7) N1-(5-Phospho-alpha-D-ribosyl)-5,6-dimethylbenzimidazole => alpha-Ribazole. N1-(5-Phospho-alpha-D-ribosyl)-5,6-dimethylbenzimidazole + H2O <=> alpha-Ribazole + Orthophosphate (R04594, EC 3.1.3.73). Catalysed by alpha-ribazole phosphatase: KS03_267.
(8) Adenosine-GDP-cobinamide + alpha-Ribazole => Cobamide coenzyme. Cobamide coenzyme + GMP <=> Adenosine-GDP-cobinamide + alpha-Ribazole (R05223, EC 2.7.8.26). Catalysed by adenosylcobinamide-GDP ribazoletransferase: cobS (KS03_268).

Reaction sequence 4 (genes listed for only part of it):
(1) Uroporphyrinogen III => Precorrin 2. Reaction R03194 (cobA, KS03_242), as in step 1 of reaction sequence 2.
(2) Precorrin 2 => Sirohydrochlorin. Reaction R03947.
(3) Sirohydrochlorin => Cobalt-sirohydrochlorin. Sirohydrochlorin + Cobalt ion <=> Cobalt-sirohydrochlorin + 2 H+ (R05807, EC 4.99.1.3). Catalysed by sirohydrochlorin cobaltochelatase: KS03_284.
(4) Cobalt-sirohydrochlorin => Cobalt-factor III. Cobalt-sirohydrochlorin + S-Adenosyl-L-methionine <=> Cobalt-factor III + S-Adenosyl-L-homocysteine (R05808, EC 2.1.1.151). Catalysed by precorrin-2/cobalt-factor-2 C20-methyltransferase: cobI.
(5) Cobalt-factor III => Cobalt-precorrin 4. S-Adenosyl-L-methionine + Cobalt-factor III + Reduced acceptor <=> S-Adenosyl-L-homocysteine + Cobalt-precorrin 4 + Acceptor (R11580, EC 2.1.1.272). Catalysed by cobalt-precorrin 5A hydrolase / cobalt-factor III methyltransferase / precorrin-3B C17-methyltransferase: cobJ.
(6) Cobalt-precorrin 4 => Cobalt-precorrin 5A. Cobalt-precorrin 4 + S-Adenosyl-L-methionine <=> Cobalt-precorrin 5A + S-Adenosyl-L-homocysteine (R05810, EC 2.1.1.271). Catalysed by precorrin-4/cobalt-precorrin-4 C11-methyltransferase: cobM.
(7) Cobalt-precorrin 5A => Cobalt-precorrin 5B. Cobalt-precorrin 5A + H2O <=> Cobalt-precorrin 5B + Acetaldehyde (R07772, EC 3.7.1.12). Catalysed by cobalt-precorrin 5A hydrolase: KS03_2707; cobalt-precorrin 5A hydrolase / cobalt-factor III methyltransferase / precorrin-3B C17-methyltransferase: cobJ.
(8) Cobalt-precorrin 5B => Cobalt-precorrin 6. Reaction R07773.
(9) Cobalt-precorrin 6 => Cobalt-dihydro-precorrin 6. Cobalt-precorrin 6 + NADH + H+ <=> Cobalt-dihydro-precorrin 6 + NAD+ (R05812, EC 1.3.1.106). Catalysed by precorrin-6A/cobalt-precorrin-6A reductase: KS03_2694.
(10) Cobalt-dihydro-precorrin 6 => Cobalt-precorrin 7. Cobalt-dihydro-precorrin 6 + S-Adenosyl-L-methionine <=> Cobalt-precorrin 7 + S-Adenosyl-L-homocysteine + CO2 (R07774, EC 2.1.1.196). Catalysed by precorrin-6B C5,15-methyltransferase / cobalt-precorrin-6B C5,C15-methyltransferase: cbiT.
(11) Cobalt-precorrin 7 => Cobalt-precorrin 8. Cobalt-precorrin 7 + S-Adenosyl-L-methionine <=> Cobalt-precorrin 8 + S-Adenosyl-L-homocysteine (R07775, EC 2.1.1.289). Catalysed by precorrin-6B C5,15-methyltransferase / cobalt-precorrin-6B C5,C15-methyltransferase: cbiT.
(12) Cobalt-precorrin 8 <=> Cobyrinate (R05814, EC 5.4.99.60). Catalysed by precorrin-8X/cobalt-precorrin-8 methylmutase: KS03_2697.
(13) Cobyrinate => Cob(II)yrinate a,c diamide. Cobyrinate + 2 L-Glutamine + 2 ATP + 2 H2O <=> Cob(II)yrinate a,c diamide + 2 L-Glutamate + 2 ADP + 2 Orthophosphate (R05815, EC 6.3.5.11). Catalysed by cobyrinic acid a,c-diamide synthase: KS03_2709.

Further reactions:
  Coproporphyrin III => Fe-coproporphyrin III. Fe-coproporphyrin III + 2 H+ <=> Coproporphyrin III + Fe2+ (R11329, EC 4.99.1.9). Catalysed by protoporphyrin/coproporphyrin ferrochelatase: hemH.
  Cob(I)yrinate a,c diamide => Adenosyl cobyrinate a,c diamide. Cob(I)yrinate a,c diamide + ATP <=> Adenosyl cobyrinate a,c diamide + Triphosphate (R05220, EC 2.5.1.17). Catalysed by cob(I)alamin adenosyltransferase: KS03_1550; cob(I)alamin adenosyltransferase: cobO.
  Uroporphyrinogen I => Coproporphyrinogen I. Uroporphyrinogen I <=> Coproporphyrinogen I + 4 CO2 (R04972, EC 4.1.1.37). Catalysed by uroporphyrinogen decarboxylase: hemE.
  Protoporphyrin => Magnesium protoporphyrin. ATP + Protoporphyrin + Magnesium cation + H2O <=> ADP + Orthophosphate + Magnesium protoporphyrin + 2 H+ (R03877, EC 6.6.1.1). Catalysed by magnesium chelatase subunit I: KS03_2704.
  Fe2+ => Fe3+. Oxygen + 4 Fe2+ + 4 H+ <=> 4 Fe3+ + 2 H2O (R00078, EC 1.16.3.1). Catalysed by bacterioferritin: bfr (KS03_3311), KS03_5410.
  Heme => Heme O. Heme + H2O + trans,trans-Farnesyl diphosphate <=> Heme O + Diphosphate (R07411, EC 2.5.1.141). Catalysed by heme o synthase: cyoE (KS03_618).
  Heme O => Heme A. Heme O + H2O + 2 Acceptor <=> Heme A + 2 Reduced acceptor (R07412, EC 1.17.99.9). Catalysed by heme a synthase: KS03_619.
  Heme => Biliverdin-IX-delta + Fe2+. Heme + 3 Reduced acceptor + 3 Oxygen <=> Biliverdin-IX-delta + CO + Fe2+ + 3 Acceptor + 3 H2O (R11816, EC 1.14.99.58). Catalysed by heme oxygenase (biliverdin-IX-beta and delta-forming): KS03_1121.
  Heme => Biliverdin-IX-beta + Fe2+. Heme + 3 Reduced acceptor + 3 Oxygen <=> Biliverdin-IX-beta + CO + Fe2+ + 3 Acceptor + 3 H2O (R11817, EC 1.14.99.58). Catalysed by heme oxygenase (biliverdin-IX-beta and delta-forming): KS03_1121.
  Cob(I)alamin => Cobamide coenzyme. ATP + Cob(I)alamin <=> Triphosphate + Cobamide coenzyme (R01492, EC 2.5.1.17). Catalysed by cob(I)alamin adenosyltransferase: KS03_1550; cob(I)alamin adenosyltransferase: cobO.
  Cobinamide => Adenosyl cobinamide. ATP + Cobinamide <=> Triphosphate + Adenosyl cobinamide (R07268, EC 2.5.1.17). Catalysed by cob(I)alamin adenosyltransferase: KS03_1550; cob(I)alamin adenosyltransferase: cobO.

Name of this pathway: Porphyrin metabolism - Burkholderia glumae LMG 2196 = ATCC 33617
KEGG pathway bgu00860
Class: Metabolism > Metabolism of cofactors and vitamins

Modules complete in this genome:
  Heme biosynthesis, plants and bacteria, glutamate => heme (M00121)
  Cobalamin biosynthesis, cobyrinate a,c-diamide => cobalamin (M00122)
  Cobalamin biosynthesis, aerobic, uroporphyrinogen III => precorrin 2 => cobyrinate a,c-diamide (M00925)
